Nostoc-punctiforme (paromita98/RECONSTRUCTION-OF-GENOME-SCALE-METABOLIC-MODEL): selenate reduction
Organism: Nostoc punctiforme
3 reactions and 1 gene.

1. ATP:sulfate adenylyltransferase (rxn00379_c0), EC 2.7.7.4
   ATP + Sulfate <-> PPi + APS  (cytosol)
   Genes: NC_010628_1_6725392_6726510
   KEGG R00529; MetaNetX MNXR104240

2. AMP,sulfite:glutathione-disulfide oxidoreductase (adenosine-5'-phosphosulfate-forming) (rxn03983_c0), EC 1.8.4.9
   2 GSH + APS -> H+ + Oxidized glutathione + AMP + Sulfite  (cytosol)
   KEGG R05717; MetaNetX MNXR100441

3. ATP:selenate adenylyltransferase (rxn03373_c0), EC 2.7.7.4
   ATP + Selenate -> PPi + H+ + Adenylylselenate  (cytosol)
   Genes: NC_010628_1_6725392_6726510
   KEGG R04929; MetaNetX MNXR109227